Metabolic pathways - Ovis aries (sheep) (part 8 of 15)
KEGG pathway oas01100
Organism: Ovis aries (sheep) (Eukaryotes > Animals > Mammals > Artiodactyla)
The steps and any description are KEGG's general ones. This genome's genes are matched to them by orthology.

Further reactions
  Hexadecanoyl-[acp] <=> Hexadecanoic acid. Hexadecanoyl-[acp] + H2O <=> Acyl-carrier protein + Hexadecanoic acid (R01706, EC 2.3.1.85). Catalysed by fatty acid synthase, animal type: FASN.
  Hexadecanoic acid <=> Palmitoyl-CoA. Palmitoyl-CoA + H2O <=> CoA + Hexadecanoic acid (R01274, EC 3.1.2.2, 3.1.2.22). Catalysed by acyl-coenzyme A thioesterase 1/2/4: 101103726, 101104407, 101104669, 106990150; palmitoyl-protein thioesterase: PPT2 (101112855), PPT1 (101121049); acyl-coenzyme A thioesterase 7: ACOT7 (101121789).
  Palmitoyl-CoA + Retinol <=> CoA + Retinyl palmitate (R02367, EC 2.3.1.76). Catalysed by diacylglycerol O-acyltransferase 1: DGAT1; diacylglycerol O-acyltransferase 2-like protein 4: AWAT2 (101121241).
  Links Retinyl palmitate and Hexadecanoic acid + Retinol. Retinyl palmitate + H2O <=> Retinol + Hexadecanoic acid (R02368, EC 3.1.1.-). Catalysed by patatin-like phospholipase domain-containing protein 4: 101117303.
  Retinol <=> Retinal. Retinol + NAD+ <=> Retinal + NADH + H+ (R02124, EC 1.1.1.1, 1.1.1.105). Catalysed by S-(hydroxymethyl)glutathione dehydrogenase / alcohol dehydrogenase: 101112223; retinol dehydrogenase / 3alpha-hydroxysteroid dehydrogenase: DHRS9; retinol dehydrogenase 16: 101104222; 17beta-estradiol 17-dehydrogenase / all-trans-retinol dehydrogenase (NAD+) / 3alpha(17beta)-hydroxysteroid dehydrogenase (NAD+): 101105400; alcohol dehydrogenase 1/7: 101111713, 101111965; alcohol dehydrogenase 6: 114115282, 114115283; alcohol dehydrogenase 4: 105605730, 105605903; all-trans-retinol dehydrogenase (NAD+): SDR16C5 (100302354); dehydrogenase/reductase SDR family member 7C: DHRS7C (101110775).
  Retinal <=> beta-Carotene. beta-Carotene + Oxygen <=> 2 Retinal (R00032, EC 1.13.11.63). Catalysed by beta-carotene 15,15'-dioxygenase: BCO1 (101121875).
  Retinal <=> Retinoate. Retinal + NAD+ + H2O <=> Retinoate + NADH + H+ (R02123, EC 1.2.1.36). Catalysed by retinal dehydrogenase: ALDH1A3 (101109831), ALDH1A2 (101117509), ALDH1A1 (443343).
  Retinoate <=> all-trans-4-Hydroxyretinoic acid. Retinoate + [Reduced NADPH---hemoprotein reductase] + Oxygen <=> all-trans-4-Hydroxyretinoic acid + [Oxidized NADPH---hemoprotein reductase] + H2O (R08392, EC 1.14.14.1, 1.14.14.-). Catalysed by cytochrome P450 family 1 subfamily A1: CYP1A1 (100170113); cytochrome P450 family 1 subfamily A2: 101109214; cytochrome P450 family 2 subfamily A: CYP2A13 (100568289); cytochrome P450 family 2 subfamily B: 105614373, 114117814, 114117992; cytochrome P450 family 2 subfamily C: CYP2C19 (100534653), CYP2C18 (100568290), 101106641, 101107056, 101107486, 101120535; cytochrome P450 family 2 subfamily S1: 101122545; cytochrome P450 family 2 subfamily W1: 105604882; cytochrome P450 family 3 subfamily A: CYP3A24 (100170111), 101110202, 101110727, 114108597; cytochrome P450 family 26 subfamily A: 101103439; cytochrome P450 family 26 subfamily B: 101110922; cytochrome P450 family 26 subfamily C: 101104703.
  Retinal <=> Retinoate. Retinal + Oxygen + H2O <=> Retinoate + Hydrogen peroxide (R02125, EC 1.2.3.1). Catalysed by aldehyde oxidase: 101102548, 101104557, 101104808.
  Links Retinol and Retinyl ester. Acyl-CoA + Retinol <=> CoA + Retinyl ester (R02366, EC 2.3.1.76). Catalysed by diacylglycerol O-acyltransferase 1: DGAT1; diacylglycerol O-acyltransferase 2-like protein 4: AWAT2.
  Links Retinyl ester and 11-cis-Retinol. Retinyl ester + H2O <=> 11-cis-Retinol + Fatty acid (R08388, EC 3.1.1.64). Catalysed by retinoid isomerohydrolase / lutein isomerase: RPE65 (101116520).
  11-cis-Retinol <=> 11-cis-Retinyl palmitate. Palmitoyl-CoA + 11-cis-Retinol <=> CoA + 11-cis-Retinyl palmitate (R08381, EC 2.3.1.76). Catalysed by diacylglycerol O-acyltransferase 1: DGAT1.
  11-cis-Retinol <=> 11-cis-Retinyl palmitate. Palmitoylphosphatidylcholine + 11-cis-Retinol <=> 11-cis-Retinyl palmitate + 2-Acyl-sn-glycero-3-phosphocholine (R08389, EC 2.3.1.135). Catalysed by phosphatidylcholine-retinol O-acyltransferase: LRAT (101104976), 114108650.
  Retinol <=> Retinal. Retinol + NADP+ <=> Retinal + NADPH + H+ (R08379, EC 1.1.1.300, 1.1.1.-). Catalysed by short-chain dehydrogenase/reductase 3: DHRS3 (101109288); dehydrogenase/reductase SDR family member 4: 101119050; retinol dehydrogenase 8: RDH8 (101111015); retinol dehydrogenase 10: RDH10 (101116487); retinol dehydrogenase 11: RDH11 (101115127); retinol dehydrogenase 12: RDH12 (101115797); retinol dehydrogenase 13: RDH13 (101122882).
  Links Retinol and Retinyl ester. Phosphatidylcholine + Retinol <=> 2-Acyl-sn-glycero-3-phosphocholine + Retinyl ester (R08387, EC 2.3.1.135). Catalysed by phosphatidylcholine-retinol O-acyltransferase: LRAT, 114108650.
  CoA <=> Acyl-carrier protein. CoA + Apo-[acyl-carrier protein] <=> Adenosine 3',5'-bisphosphate + Acyl-carrier protein (R01625, EC 2.7.8.-). Catalysed by 4'-phosphopantetheinyl transferase: AASDHPPT (101115306).
  Pantetheine 4'-phosphate <=> Dephospho-CoA. Dephospho-CoA + H2O <=> Pantetheine 4'-phosphate + AMP (R03036, EC 3.6.1.9). Catalysed by ectonucleotide pyrophosphatase/phosphodiesterase family member 1/3: ENPP3 (101122795), ENPP1 (101123048).
  Acetyl-CoA <=> Malonyl-CoA. Malonyl-CoA <=> Acetyl-CoA + CO2 (R00233, EC 4.1.1.9). Catalysed by malonyl-CoA decarboxylase: MLYCD (101122299).
  Malonyl-CoA <=> Very-long-chain 3-oxoacyl-CoA. Very-long-chain acyl-CoA + Malonyl-CoA <=> Very-long-chain 3-oxoacyl-CoA + CO2 + CoA (R10825, EC 2.3.1.199). Catalysed by elongation of very long chain fatty acids protein 6: ELOVL6; elongation of very long chain fatty acids protein 2: ELOVL2 (101116613); elongation of very long chain fatty acids protein 5: ELOVL5 (101108431); elongation of very long chain fatty acids protein 1: ELOVL1 (101110801); elongation of very long chain fatty acids protein 3: ELOVL3 (101106896); elongation of very long chain fatty acids protein 4: ELOVL4 (101113417), 105608607; elongation of very long chain fatty acids protein 7: ELOVL7 (101108515).
  Acetoacetyl-CoA <=> Acetoacetate. Succinyl-CoA + Acetoacetate <=> Succinate + Acetoacetyl-CoA (R00410, EC 2.8.3.5). Catalysed by 3-oxoacid CoA-transferase: OXCT1 (101102177), 105604051, OXCT2 (105605147).
  Acetoacetyl-CoA <=> Acetoacetate. ATP + Acetoacetate + CoA <=> AMP + Diphosphate + Acetoacetyl-CoA (R01357, EC 6.2.1.16). Catalysed by acetoacetyl-CoA synthetase: AACS (101114977).
  Cholesterol <=> Cholesterol sulfate. Cholesterol + Sulfate <=> Cholesterol sulfate + H2O (R08941, EC 3.1.6.2). Catalysed by steryl-sulfatase: 101118590.
  Cholesterol <=> Cholesterol sulfate. Cholesterol + 3'-Phosphoadenylyl sulfate <=> Cholesterol sulfate + Adenosine 3',5'-bisphosphate (R08977, EC 2.8.2.2). Catalysed by alcohol sulfotransferase: SULT2B1 (101122543).
  3alpha,7alpha-Dihydroxy-5beta-cholestane <=> 3alpha,7alpha,12alpha-Trihydroxy-5beta-cholestane. 3alpha,7alpha-Dihydroxy-5beta-cholestane + [Reduced NADPH---hemoprotein reductase] + Oxygen <=> 3alpha,7alpha,12alpha-Trihydroxy-5beta-cholestane + [Oxidized NADPH---hemoprotein reductase] + H2O (R07204, EC 1.14.14.139). Catalysed by sterol 12-alpha-hydroxylase: 101119853.
  Chenodeoxycholoyl-CoA <=> Chenodeoxycholate. Chenodeoxycholoyl-CoA + AMP + Diphosphate <=> Chenodeoxycholate + CoA + ATP (R08743, EC 6.2.1.7). Catalysed by solute carrier family 27 (fatty acid transporter), member 5: SLC27A5.
  Episterol <=> 5,7,24(28)-Ergostatrienol. Episterol + 2 Ferrocytochrome b5 + Oxygen + 2 H+ <=> 5,7,24(28)-Ergostatrienol + 2 Ferricytochrome b5 + 2 H2O (R07505). Catalysed by Delta7-sterol 5-desaturase: 101109313, SC5D.
  24-Methylenecholesterol <=> 24-epi-Campesterol. 24-Methylenecholesterol + NADPH + H+ <=> 24-epi-Campesterol + NADP+ (R11096, EC 1.3.1.-). Catalysed by Delta24-sterol reductase: DHCR24.
  beta-Alanine <=> beta-Alanyl-L-lysine. ATP + L-Lysine + beta-Alanine <=> ADP + Orthophosphate + beta-Alanyl-L-lysine (R00910, EC 6.3.2.11). Catalysed by carnosine synthase: CARNS1 (101109312).
  beta-Alanine <=> Carnosine. ATP + L-Histidine + beta-Alanine <=> ADP + Orthophosphate + Carnosine (R01164, EC 6.3.2.11). Catalysed by carnosine synthase: CARNS1.
  Carnosine <=> beta-Alanyl-N(pi)-methyl-L-histidine. S-Adenosyl-L-methionine + Carnosine <=> S-Adenosyl-L-homocysteine + beta-Alanyl-N(pi)-methyl-L-histidine (R02144, EC 2.1.1.22). Catalysed by carnosine N-methyltransferase: CARNMT1 (101122760).
  beta-Alanine <=> Carnosine. Carnosine + H2O <=> beta-Alanine + L-Histidine (R01166, EC 3.4.13.18, 3.4.13.20). Catalysed by beta-Ala-His dipeptidase: CNDP1 (101110987); cytosolic nonspecific dipeptidase: CNDP2 (101111244).
  beta-Alanine + N(pi)-Methyl-L-histidine <=> beta-Alanyl-N(pi)-methyl-L-histidine. ATP + N(pi)-Methyl-L-histidine + beta-Alanine <=> ADP + Orthophosphate + beta-Alanyl-N(pi)-methyl-L-histidine (R03286, EC 6.3.2.11). Catalysed by carnosine synthase: CARNS1.
  beta-Alanine + N(pi)-Methyl-L-histidine <=> beta-Alanyl-N(pi)-methyl-L-histidine. beta-Alanyl-N(pi)-methyl-L-histidine + H2O <=> beta-Alanine + N(pi)-Methyl-L-histidine (R03288, EC 3.4.13.20). Catalysed by beta-Ala-His dipeptidase: CNDP1.
  3-Oxopropanoate <=> beta-Alanine. beta-Alanine + 2-Oxoglutarate <=> 3-Oxopropanoate + L-Glutamate (R00908, EC 2.6.1.19). Catalysed by 4-aminobutyrate aminotransferase / (S)-3-amino-2-methylpropionate transaminase: ABAT.
  Propanoyl-CoA <=> (S)-Methylmalonyl-CoA. (S)-Methylmalonyl-CoA <=> Propanoyl-CoA + CO2 (R00923, EC 4.1.1.-). Catalysed by ethylmalonyl-CoA/methylmalonyl-CoA decarboxylase: ECHDC1 (101116321).
  Methylmalonate <=> (R)-Methylmalonyl-CoA. Methylmalonate + CoA + ATP <=> (R)-Methylmalonyl-CoA + AMP + Diphosphate (R03383, EC 6.2.1.-). Catalysed by malonyl-CoA/methylmalonyl-CoA synthetase: ACSF3 (101109383).
  Propanoyl-CoA <=> 2-Methylacetoacetyl-CoA. Propanoyl-CoA + Acetyl-CoA <=> CoA + 2-Methylacetoacetyl-CoA (R00927, EC 2.3.1.16). Catalysed by acetyl-CoA acyltransferase 2: ACAA2; acetyl-CoA acyltransferase: HADHB; acetyl-CoA acyltransferase 1: ACAA1.
  Propanoyl-CoA <=> Enzyme N6-(S-propyldihydrolipoyl)lysine. Propanoyl-CoA + Enzyme N6-(dihydrolipoyl)lysine <=> CoA + Enzyme N6-(S-propyldihydrolipoyl)lysine (R10998, EC 2.3.1.168). Catalysed by 2-oxoisovalerate dehydrogenase E2 component (dihydrolipoyl transacylase): DBT, 105602405.
  2,5-Dichloro-4-oxohex-2-enedioate <=> 2,5-Dichloro-carboxymethylenebut-2-en-4-olide. 2,5-Dichloro-carboxymethylenebut-2-en-4-olide + H2O <=> 2,5-Dichloro-4-oxohex-2-enedioate (R06835, EC 3.1.1.45). Catalysed by carboxymethylenebutenolidase: CMBL (101121802).
  L-Glutamate <=> L-Glutamine. L-Glutamine + H2O <=> L-Glutamate + Ammonia (R00256, EC 3.5.1.2, 6.3.5.5). Catalysed by glutaminase: GLS2 (101107269), GLS (101122583); carbamoyl-phosphate synthase / aspartate carbamoyltransferase / dihydroorotase: CAD.
  2-Oxoglutaramate <=> 2-Oxoglutarate. 2-Oxoglutaramate + H2O <=> 2-Oxoglutarate + Ammonia (R00269, EC 3.5.1.3). Catalysed by omega-amidase: NIT2 (101109231).
  L-Glutamate <=> (S)-1-Pyrroline-5-carboxylate. (S)-1-Pyrroline-5-carboxylate + NAD+ + 2 H2O <=> L-Glutamate + NADH + H+ (R00707, EC 1.2.1.88). Catalysed by 1-pyrroline-5-carboxylate dehydrogenase: ALDH4A1.
  2-Oxoglutarate <=> L-Glutamate. L-Glutamate + NAD+ + H2O <=> 2-Oxoglutarate + Ammonia + NADH + H+ (R00243, EC 1.4.1.3). Catalysed by glutamate dehydrogenase (NAD(P)+): 114108602, GLUD1.
  Glycine + 2-Oxoglutarate <=> Glyoxylate + L-Glutamate. Glycine + H2O + Oxygen <=> Glyoxylate + Ammonia + Hydrogen peroxide (R00366, EC 1.4.3.3). Catalysed by D-amino-acid oxidase: DAO (101115829).
  Glyoxylate <=> Glycolate. Glycolate + NADP+ <=> Glyoxylate + NADPH + H+ (R00465, EC 1.1.1.79). Catalysed by glyoxylate/hydroxypyruvate reductase: GRHPR.
  Glyoxylate <=> (4R)-4-Hydroxy-2-oxoglutarate. (4R)-4-Hydroxy-2-oxoglutarate <=> Pyruvate + Glyoxylate (R00471, EC 4.1.3.16). Catalysed by 4-hydroxy-2-oxoglutarate aldolase: HOGA1 (101114573).
  (4R)-4-Hydroxy-2-oxoglutarate <=> L-erythro-4-Hydroxyglutamate. L-erythro-4-Hydroxyglutamate + 2-Oxoglutarate <=> (4R)-4-Hydroxy-2-oxoglutarate + L-Glutamate (R05052, EC 2.6.1.1). Catalysed by aspartate aminotransferase, cytoplasmic: GOT1L1, GOT1; aspartate aminotransferase, mitochondrial: GOT2.
  L-erythro-4-Hydroxyglutamate <=> L-1-Pyrroline-3-hydroxy-5-carboxylate. L-1-Pyrroline-3-hydroxy-5-carboxylate + NAD+ + 2 H2O <=> L-erythro-4-Hydroxyglutamate + NADH + H+ (R04444, EC 1.2.1.88). Catalysed by 1-pyrroline-5-carboxylate dehydrogenase: ALDH4A1.
  L-erythro-4-Hydroxyglutamate <=> L-1-Pyrroline-3-hydroxy-5-carboxylate. L-1-Pyrroline-3-hydroxy-5-carboxylate + NADP+ + 2 H2O <=> L-erythro-4-Hydroxyglutamate + NADPH + H+ (R04445, EC 1.2.1.88). Catalysed by 1-pyrroline-5-carboxylate dehydrogenase: ALDH4A1.
  L-erythro-4-Hydroxyglutamate <=> L-4-Hydroxyglutamate semialdehyde. L-erythro-4-Hydroxyglutamate + NADH + H+ <=> L-4-Hydroxyglutamate semialdehyde + NAD+ + H2O (R05051, EC 1.2.1.88). Catalysed by 1-pyrroline-5-carboxylate dehydrogenase: ALDH4A1.
  L-Serine + Glyoxylate <=> Glycine + Hydroxypyruvate. L-Serine + Pyruvate <=> Hydroxypyruvate + L-Alanine (R00585, EC 2.6.1.51). Catalysed by alanine-glyoxylate transaminase / serine-glyoxylate transaminase / serine-pyruvate transaminase: AGXT.
  Pyridoxine <=> Pyridoxine phosphate. ATP + Pyridoxine <=> ADP + Pyridoxine phosphate (R01909, EC 2.7.1.35). Catalysed by pyridoxine kinase: PDXK (443049).
  Pyridoxine <=> Pyridoxine phosphate. Pyridoxine + Orthophosphate <=> Pyridoxine phosphate + H2O (R01911, EC 3.1.3.74). Catalysed by pyridoxal phosphatase: PDXP (101123544); pyridoxal phosphate phosphatase PHOSPHO2: PHOSPHO2 (101119113).
  Hydroxypyruvate <=> 2-Hydroxy-3-oxopropanoate (R01394, EC 5.3.1.22). Catalysed by hydroxypyruvate isomerase: HYI (101107657).
  Glycine <=> L-2-Amino-3-oxobutanoic acid. Acetyl-CoA + Glycine <=> CoA + L-2-Amino-3-oxobutanoic acid (R00371, EC 2.3.1.29). Catalysed by glycine C-acetyltransferase: GCAT (101102469).
  Glycine <=> L-Threonine. L-Threonine <=> Glycine + Acetaldehyde (R00751, EC 4.1.2.48). Catalysed by threonine aldolase: 101113775.
  L-Threonine <=> L-2-Amino-3-oxobutanoic acid. L-Threonine + NAD+ <=> L-2-Amino-3-oxobutanoic acid + NADH + H+ (R01465, EC 1.1.1.103). Catalysed by threonine 3-dehydrogenase: 101118164, 101121085.
  L-Aspartate <=> N-Acetyl-L-aspartate. Acetyl-CoA + L-Aspartate <=> CoA + N-Acetyl-L-aspartate (R00487, EC 2.3.1.17). Catalysed by aspartate N-acetyltransferase: ASPNAT (101102905).
  L-Aspartate <=> N-Acetyl-L-aspartate. N-Acetyl-L-aspartate + H2O <=> Acetate + L-Aspartate (R00488, EC 3.5.1.15). Catalysed by aspartoacylase: ASPA (101121435).
  D-Aspartate <=> Oxaloacetate. D-Aspartate + H2O + Oxygen <=> Oxaloacetate + Ammonia + Hydrogen peroxide (R00359, EC 1.4.3.1). Catalysed by D-aspartate oxidase: DDO (101111973).
  Acetate <=> Acetyl-CoA. Acetyl-CoA + H2O <=> CoA + Acetate (R00227, EC 3.1.2.1). Catalysed by acetyl-CoA hydrolase: ACOT12 (101118188).
  Acetate <=> Acetyl adenylate. ATP + Acetate <=> Diphosphate + Acetyl adenylate (R00316, EC 6.2.1.1). Catalysed by acetyl-CoA synthetase: ACSS2, ACSS1.
  Acetyl adenylate <=> Acetyl-CoA. Acetyl adenylate + CoA <=> AMP + Acetyl-CoA (R00236, EC 6.2.1.1). Catalysed by acetyl-CoA synthetase: ACSS2, ACSS1.
  Acetaldehyde <=> Acetate. Acetaldehyde + NAD+ + H2O <=> Acetate + NADH + H+ (R00710, EC 1.2.1.3). Catalysed by aldehyde dehydrogenase (NAD+): ALDH1B1, ALDH16A1, ALDH2, ALDH3A2; aldehyde dehydrogenase family 9 member A1: ALDH9A1; aldehyde dehydrogenase family 7 member A1: ALDH7A1.
  Acetaldehyde <=> Acetate. Acetaldehyde + NADP+ + H2O <=> Acetate + NADPH + H+ (R00711, EC 1.2.1.5). Catalysed by aldehyde dehydrogenase (NAD(P)+): ALDH3A1, 101111922, ALDH3B1.
  Pyruvate <=> (R)-Lactate. (R)-Lactate + 2 Ferricytochrome c <=> Pyruvate + 2 Ferrocytochrome c + 2 H+ (R00197, EC 1.1.2.4). Catalysed by D-lactate dehydrogenase (cytochrome): LDHD (101115643).
  Acetyl phosphate <=> Acetate. Acetyl phosphate + H2O <=> Acetate + Orthophosphate (R00317, EC 3.6.1.7). Catalysed by acylphosphatase: ACYP1 (101109618), ACYP2 (105608759).
  Pyruvate <=> Acetyl-CoA. Pyruvate + CoA + NAD+ <=> Acetyl-CoA + CO2 + NADH + H+ (R00209, EC 1.2.1.104). Catalysed by pyruvate dehydrogenase E1 component subunit alpha: 101103029, PDHA1 (101110118), PDHA2 (101113677); pyruvate dehydrogenase E1 component subunit beta: PDHB (101121975); dihydrolipoyl dehydrogenase: DLD; pyruvate dehydrogenase E2 component (dihydrolipoyllysine-residue acetyltransferase): DLAT (101110965).
  Pyruvate <=> (S)-Lactate. (S)-Lactate + NAD+ <=> Pyruvate + NADH + H+ (R00703, EC 1.1.1.27). Catalysed by L-lactate dehydrogenase: LDHAL6B (101107202), LDHB (101118261), 101118315, 114118359, LDHA (443089).
  Pyruvate <=> L-Cysteine. L-Cysteine + H2O <=> Hydrogen sulfide + Pyruvate + Ammonia (R00782, EC 4.4.1.1, 4.4.1.13). Catalysed by kynurenine---oxoglutarate transaminase / cysteine-S-conjugate beta-lyase / glutamine---phenylpyruvate transaminase: KYAT3, 114108697, 114113869; cystathionine gamma-lyase: CTH.
  L-Cystine <=> Thiocysteine. L-Cystine + H2O <=> Pyruvate + Ammonia + Thiocysteine (R02408, EC 4.4.1.1, 4.4.1.13). Catalysed by kynurenine---oxoglutarate transaminase / cysteine-S-conjugate beta-lyase / glutamine---phenylpyruvate transaminase: KYAT3, 114108697, 114113869; cystathionine gamma-lyase: CTH.
  L-Cysteate <=> 3-Sulfopyruvate. L-Cysteate + 2-Oxoglutarate <=> 3-Sulfopyruvate + L-Glutamate (R02433, EC 2.6.1.1). Catalysed by aspartate aminotransferase, cytoplasmic: GOT1L1, GOT1; aspartate aminotransferase, mitochondrial: GOT2.
  Pyruvate <=> Mercaptopyruvate. Mercaptopyruvate + Thioredoxin <=> Hydrogen sulfide + Pyruvate + Thioredoxin disulfide (R03105, EC 2.8.1.2). Catalysed by thiosulfate/3-mercaptopyruvate sulfurtransferase: TST (101101881), MPST (101102135).
  Mercaptopyruvate <=> L-Cysteine. L-Cysteine + 2-Oxoglutarate <=> Mercaptopyruvate + L-Glutamate (R00895, EC 2.6.1.3). Catalysed by cysteine transaminase: CISD1 (101120458).
  3-Sulfinylpyruvate <=> 3-Sulfino-L-alanine. 3-Sulfino-L-alanine + 2-Oxoglutarate <=> 3-Sulfinylpyruvate + L-Glutamate (R02619, EC 2.6.1.1). Catalysed by aspartate aminotransferase, cytoplasmic: GOT1L1, GOT1; aspartate aminotransferase, mitochondrial: GOT2.
  3-Sulfino-L-alanine <=> L-Cysteine. L-Cysteine + Oxygen <=> 3-Sulfino-L-alanine (R00893, EC 1.13.11.20). Catalysed by cysteine dioxygenase: CDO1 (101102489).
  L-Cysteine + [Enzyme]-cysteine <=> [Enzyme]-S-sulfanylcysteine. [Enzyme]-cysteine + L-Cysteine <=> [Enzyme]-S-sulfanylcysteine + L-Alanine (R07460, EC 2.8.1.7). Catalysed by cysteine desulfurase: NFS1 (101118123).
  3-Sulfino-L-alanine <=> Hypotaurine. 3-Sulfino-L-alanine <=> Hypotaurine + CO2 (R02466, EC 4.1.1.15, 4.1.1.29). Catalysed by glutamate decarboxylase: GAD2, 101117393, 101117810; sulfinoalanine decarboxylase / aspartate 1-decarboxylase: CSAD, GADL1.
  Taurine <=> L-Cysteate. L-Cysteate <=> Taurine + CO2 (R01682, EC 4.1.1.15, 4.1.1.29). Catalysed by glutamate decarboxylase: GAD2, 101117393, 101117810; sulfinoalanine decarboxylase / aspartate 1-decarboxylase: CSAD, GADL1.
  Hypotaurine <=> Taurine. Hypotaurine + NADPH + H+ + Oxygen <=> Taurine + NADP+ + H2O (R12959, EC 1.8.1.-). Catalysed by dimethylaniline monooxygenase (N-oxide forming) / hypotaurine monooxygenase: FMO3 (101104165), 101104591, FMO2 (101104842), FMO1 (101105089), FMO4 (101105344), FMO5 (101113713).
  Mercaptopyruvate <=> L-Cysteine. L-Cysteine + 2-Oxoglutarate <=> Mercaptopyruvate + Glutamate (R00896, EC 2.6.1.1). Catalysed by aspartate aminotransferase, cytoplasmic: GOT1L1, GOT1; aspartate aminotransferase, mitochondrial: GOT2.
  Phosphoenolpyruvate <=> Pyruvate. Nucleoside triphosphate + Pyruvate <=> NDP + Phosphoenolpyruvate (R02320, EC 2.7.1.40). Catalysed by pyruvate kinase: PKM; pyruvate kinase isozymes R/L: PKLR.
  Oxaloacetate <=> L-Aspartate. L-Aspartate + H2O + Oxygen <=> Oxaloacetate + Ammonia + Hydrogen peroxide (R00357, EC 1.4.3.2). Catalysed by L-amino-acid oxidase: 101103614, IL4I1.
  2-Oxoglutarate <=> Succinyl-CoA. 2-Oxoglutarate + CoA + NAD+ <=> Succinyl-CoA + CO2 + NADH + H+ (R08549, EC 1.2.1.105). Catalysed by 2-oxoglutarate dehydrogenase E1 component: OGDH, OGDHL; dihydrolipoyl dehydrogenase: DLD; 2-oxoglutarate dehydrogenase E2 component (dihydrolipoamide succinyltransferase): DLST.
  D-Glutamate <=> D-Glutamine. D-Glutamine + H2O <=> D-Glutamate + Ammonia (R01579, EC 3.5.1.2). Catalysed by glutaminase: GLS2, GLS.
  trans,trans-Farnesyl diphosphate <=> Squalene. 2 trans,trans-Farnesyl diphosphate + NADPH + H+ <=> Squalene + 2 Diphosphate + NADP+ (R06223, EC 2.5.1.21). Catalysed by farnesyl-diphosphate farnesyltransferase: FDFT1.
  Lanosterol <=> 4,4-Dimethyl-5alpha-cholesta-8,14,24-trien-3beta-ol. Lanosterol + 6 Reduced ferredoxin + 6 H+ + 3 Oxygen <=> 4,4-Dimethyl-5alpha-cholesta-8,14,24-trien-3beta-ol + Formate + 6 Oxidized ferredoxin + 4 H2O (R12323, EC 1.14.15.36). Catalysed by sterol 14alpha-demethylase: 101113583.
  Zymosterol <=> 5alpha-Cholesta-7,24-dien-3beta-ol (R04804, EC 5.3.3.5). Catalysed by cholestenol Delta-isomerase: 101102976, EBP.
  Desmosterol <=> Cholesterol. Cholesterol + NADP+ <=> Desmosterol + H+ + NADPH (R01457, EC 1.3.1.72). Catalysed by Delta24-sterol reductase: DHCR24.
  7-Dehydrodesmosterol <=> 7-Dehydrocholesterol. 7-Dehydrodesmosterol + NADPH + H+ <=> 7-Dehydrocholesterol + NADP+ (R07507, EC 1.3.1.72). Catalysed by Delta24-sterol reductase: DHCR24.
  Lathosterol <=> 5alpha-Cholesta-7,24-dien-3beta-ol. Lathosterol + NADP+ <=> 5alpha-Cholesta-7,24-dien-3beta-ol + NADPH + H+ (R05703, EC 1.3.1.72). Catalysed by Delta24-sterol reductase: DHCR24.
  2-Methylpropanoyl-CoA <=> 2-Methylprop-2-enoyl-CoA. 2-Methylpropanoyl-CoA + Acceptor <=> 2-Methylprop-2-enoyl-CoA + Reduced acceptor (R02661, EC 1.3.8.1, 1.3.8.5, 1.3.8.7, 1.3.99.-). Catalysed by butyryl-CoA dehydrogenase: ACADS; acyl-CoA dehydrogenase: ACADM; short-chain 2-methylacyl-CoA dehydrogenase: ACADSB; isobutyryl-CoA dehydrogenase: ACAD8 (101113789).
  2-Methylprop-2-enoyl-CoA <=> (S)-3-Hydroxyisobutyryl-CoA. 2-Methylprop-2-enoyl-CoA + H2O <=> (S)-3-Hydroxyisobutyryl-CoA (R04224, EC 4.2.1.17). Catalysed by enoyl-CoA hydratase: ECHS1; enoyl-CoA hydratase / 3-hydroxyacyl-CoA dehydrogenase / 3,2-trans-enoyl-CoA isomerase: EHHADH; enoyl-CoA hydratase / long-chain 3-hydroxyacyl-CoA dehydrogenase: HADHA.
  (S)-3-Hydroxyisobutyryl-CoA <=> (S)-3-Hydroxyisobutyrate. (S)-3-Hydroxyisobutyryl-CoA + H2O <=> CoA + (S)-3-Hydroxyisobutyrate (R05064, EC 3.1.2.4). Catalysed by 3-hydroxyisobutyryl-CoA hydrolase: HIBCH.
  (S)-3-Hydroxyisobutyrate <=> (S)-Methylmalonate semialdehyde. (S)-3-Hydroxyisobutyrate + NAD+ <=> (S)-Methylmalonate semialdehyde + NADH + H+ (R05066, EC 1.1.1.31). Catalysed by 3-hydroxyisobutyrate dehydrogenase: 101109578, HIBADH (101113492).
  (S)-Methylmalonate semialdehyde <=> Propanoyl-CoA. (S)-Methylmalonate semialdehyde + CoA + NAD+ <=> Propanoyl-CoA + CO2 + NADH + H+ (R00935, EC 1.2.1.27). Catalysed by malonate-semialdehyde dehydrogenase (acetylating) / methylmalonate-semialdehyde dehydrogenase: ALDH6A1.
  (S)-Methylmalonate semialdehyde <=> Methylmalonate. (S)-Methylmalonate semialdehyde + NAD+ + H2O <=> Methylmalonate + NADH + H+ (R03869, EC 1.2.1.3). Catalysed by aldehyde dehydrogenase (NAD+): ALDH1B1, ALDH16A1, ALDH2, ALDH3A2; aldehyde dehydrogenase family 9 member A1: ALDH9A1; aldehyde dehydrogenase family 7 member A1: ALDH7A1.
  (S)-Methylmalonate semialdehyde <=> Methylmalonate. Methylmalonate + Hydrogen peroxide <=> (S)-Methylmalonate semialdehyde + Oxygen + H2O (R03871, EC 1.2.3.1). Catalysed by aldehyde oxidase: 101102548, 101104557, 101104808.
  (S)-Methylmalonate semialdehyde <=> L-3-Aminoisobutanoate. L-3-Aminoisobutanoate + 2-Oxoglutarate <=> (S)-Methylmalonate semialdehyde + L-Glutamate (R04188, EC 2.6.1.22). Catalysed by 4-aminobutyrate aminotransferase / (S)-3-amino-2-methylpropionate transaminase: ABAT.
  2-Methylpropanoyl-CoA <=> [Dihydrolipoyllysine-residue (2-methylpropanoyl)transferase] S-(2-methylpropanoyl)dihydrolipoyllysine. 2-Methylpropanoyl-CoA + Enzyme N6-(dihydrolipoyl)lysine <=> CoA + [Dihydrolipoyllysine-residue (2-methylpropanoyl)transferase] S-(2-methylpropanoyl)dihydrolipoyllysine (R02662, EC 2.3.1.168). Catalysed by 2-oxoisovalerate dehydrogenase E2 component (dihydrolipoyl transacylase): DBT, 105602405.
  (9Z,12Z,15Z)-Octadecatrienoic acid <=> Phosphatidylcholine. Phosphatidylcholine + H2O <=> 1-Acyl-sn-glycero-3-phosphocholine + (9Z,12Z,15Z)-Octadecatrienoic acid (R07859, EC 3.1.1.4). Catalysed by secretory phospholipase A2: PLA2G2C (101103632), PLA2G2E (101104134), PLA2G2F (101106664), 101107171, 101107420, 101107675, 101109935, PLA2G3 (101113959), PLA2G12B (101115852), PLA2G1B (101117700), PLA2G12A (101119561), PLA2G5 (101120062), PLA2G2D (105605991); phospholipase B1, membrane-associated: PLB1 (101113054); cytosolic phospholipase A2: PLA2G4A (101111472), PLA2G4B (101115372), PLA2G4E (101115878), PLA2G4D (101116150), PLA2G4F (101116403); calcium-independent phospholipase A2: PLA2G6 (101103799); HRAS-like suppressor 3: 101120029, PLAAT3 (101120283).
  Phosphatidylcholine <=> Phosphatidate. Phosphatidylcholine + H2O <=> Phosphatidate + Choline (R01310, EC 3.1.4.4). Catalysed by phospholipase D1/2: PLD2 (101110687), PLD1 (101114661); phospholipase D3/4: PLD4 (101104691), PLD3 (101118551).
  Phosphatidylcholine <=> Phosphatidylserine. Phosphatidylcholine + L-Serine <=> Phosphatidylserine + Choline (R07377). Catalysed by phosphatidylserine synthase 1: PTDSS1 (101108059).
  (9Z,12Z,15Z)-Octadecatrienoic acid <=> Phosphatidylcholine. Phosphatidylcholine + H2O <=> 2-Acyl-sn-glycero-3-phosphocholine + (9Z,12Z,15Z)-Octadecatrienoic acid (R07860, EC 3.1.1.32). Catalysed by HRAS-like suppressor 3: 101120029, PLAAT3.
  Phenylpyruvate <=> 2-Hydroxyphenylacetate. Phenylpyruvate + Oxygen <=> 2-Hydroxyphenylacetate + CO2 (R01372, EC 1.13.11.27). Catalysed by 4-hydroxyphenylpyruvate dioxygenase: HPD.
  Phenylpyruvate <=> 2-Hydroxy-3-phenylpropenoate (R01378, EC 5.3.2.1). Catalysed by phenylpyruvate tautomerase: MIF (780466).
  L-Phenylalanine <=> Phenylpyruvate. L-Phenylalanine + H2O + Oxygen <=> Phenylpyruvate + Ammonia + Hydrogen peroxide (R00689, EC 1.4.3.2). Catalysed by L-amino-acid oxidase: 101103614, IL4I1.
  Phenylacetic acid <=> Phenylacetaldehyde. Phenylacetaldehyde + NAD+ + H2O <=> Phenylacetic acid + NADH + H+ (R02536, EC 1.2.1.5). Catalysed by aldehyde dehydrogenase (NAD(P)+): ALDH3A1, 101111922, ALDH3B1.
  Phenylacetic acid <=> Phenylacetaldehyde. Phenylacetaldehyde + NADP+ + H2O <=> Phenylacetic acid + NADPH + H+ (R02537, EC 1.2.1.5). Catalysed by aldehyde dehydrogenase (NAD(P)+): ALDH3A1, 101111922, ALDH3B1.
  3-Fumarylpyruvate <=> Fumarate + Pyruvate. 3-Fumarylpyruvate + H2O <=> Fumarate + Pyruvate (R01085, EC 3.7.1.5). Catalysed by acylpyruvate hydrolase: FAHD1 (101113379).
  Gentisate aldehyde <=> 2,5-Dihydroxybenzoate. 2,5-Dihydroxybenzoate + Hydrogen peroxide <=> Gentisate aldehyde + Oxygen + H2O (R02657, EC 1.2.3.1). Catalysed by aldehyde oxidase: 101102548, 101104557, 101104808.
  L-Phenylalanine <=> Phenethylamine. L-Phenylalanine <=> Phenethylamine + CO2 (R00699, EC 4.1.1.28). Catalysed by aromatic-L-amino-acid/L-tryptophan decarboxylase: DDC.
  L-Phenylalanine <=> L-Tyrosine. Tetrahydrobiopterin + L-Phenylalanine + Oxygen <=> Dihydrobiopterin + L-Tyrosine + H2O (R01795, EC 1.14.16.1). Catalysed by phenylalanine-4-hydroxylase: PAH (101110405).
